Path2Models BMID000000141665: Phenylalanine, tyrosine and tryptophan biosynthesis
Organism: Anaplasma marginale (strain St. Maries)
8 reactions and 3 genes.
The model assigns no subsystems; reactions are grouped by the KEGG pathway of their KEGG reaction, so a group may be only a fragment of its pathway. Arrows are two-way because the pipeline did not curate directions.

reaction | equation | compartment | EC | gene rule | PMID
MNXR32524_i: L-tyrosine:2-oxoglutarate aminotransferase | 2-oxoglutarate + L-tyrosine zwitterion <=> 3-(4-hydroxyphenyl)pyruvate + L-glutamate | intracellular | 2.6.1.1, 2.6.1.5, 2.6.1.57, 2.6.1.9 | AM514 or AM515 | -
MNXR14134_i: L-Tyrosine:oxygen oxidoreductase (deaminating) | H(+) + H2O + dioxygen + L-tyrosine zwitterion <=> H(+) + NH4(+) + 3-(4-hydroxyphenyl)pyruvate + hydrogen peroxide | intracellular | 1.4.3.2 | AM514 or AM515 | -
MNXR18726_i: L-tyrosine:pyruvate aminotransferase | pyruvate + L-tyrosine zwitterion <=> 3-(4-hydroxyphenyl)pyruvate + L-alanine zwitterion | intracellular | 2.6.1.58 | AM514 or AM515 | -
MNXR8072_i: L-phenylalanine:pyruvate aminotransferase | pyruvate + L-phenylalanine <=> keto-phenylpyruvate + L-alanine zwitterion | intracellular | 2.6.1.58 | AM514 or AM515 | -
MNXR32168_i: L-Phenylalanine:2-oxoglutarate aminotransferase | 2-oxoglutarate + L-phenylalanine <=> keto-phenylpyruvate + L-glutamate | intracellular | 2.6.1.1, 2.6.1.24, 2.6.1.42, 2.6.1.5, 2.6.1.57, 2.6.1.58, 2.6.1.60, 2.6.1.7, 2.6.1.9 | AM514 or AM515 | -
MNXR7121_i: L-phenylalanine:NAD+ oxidoreductase (deaminating) | H2O + NAD(+) + L-phenylalanine <=> H(+) + NADH(2-) + NH4(+) + keto-phenylpyruvate | intracellular | 1.4.1.20, 1.4.1.9 | AM514 or AM515 | -
MNXR10200_i: L-Phenylalanine:oxygen oxidoreductase (deaminating) | H2O + dioxygen + L-phenylalanine <=> NH4(+) + keto-phenylpyruvate + hydrogen peroxide | intracellular | 1.4.3.2 | AM514 or AM515 | -
MNXR4464_i: Phosphoenolpyruvate:3-phosphoshikimate 5-O-(1-carboxyvinyl)-transferase | 3-phosphoshikimate + phosphoenolpyruvate <=> 5-O-(1-carboxylatovinyl)-3-phosphonatoshikimate + phosphate | intracellular | 2.5.1.19 | AM289 | -

Genes: AM514, AM515, AM289